One subsystem of KBase model GCF_000180175.2, a genome-scale metabolic model of Plautia stali symbiont: 7 reactions and 6 genes.
The model file names no subsystems; reactions are grouped by the subsystem or pathway that their identifiers have in BiGG, VMH, KEGG or MetaCyc, so a group may be only a fragment of its pathway.

reaction | equation | compartment | EC | gene rule | PMID
dTTP:alpha-D-glucose-1-phosphate thymidylyltransferase | Glucose-1-phosphate + TTP <=> PPi + dTDPglucose | cytosol | 2.7.7.24 | EO5_RS08170 | -
dTDPglucose 4,6-hydro-lyase | dTDPglucose => H2O + dTDP-4-oxo-6-deoxy-D-glucose | cytosol | 4.2.1.46 | EO5_RS06145 and EO5_RS08175 | -
dTDP-4-dehydro-6-deoxy-D-glucose 3,5-epimerase | dTDP-4-oxo-6-deoxy-D-glucose => dTDP-4-oxo-L-rhamnose | cytosol | 5.1.3.13 | - | -
dTDP-6-deoxy-L-mannose:NADP+ 4-oxidoreductase | NADPH + H+ + dTDP-4-oxo-L-rhamnose => NADP + dTDP-rhamnose | cytosol | 1.1.1.133 | - | -
1D-myo-Inositol 3-phosphate phosphohydrolase | H2O + Inositol 3-phosphate => Phosphate + L-Inositol | cytosol | 3.1.3.25 | EO5_RS10570 | -
myo-Inositol:NAD+ 2-oxidoreductase | NAD + L-Inositol <=> NADH + H+ + 2-Inosose | cytosol | 1.1.1.18 | EO5_RS16555 | -
ATP:D-glucose 6-phosphotransferase | ATP + D-Glucose <=> ADP + H+ + D-glucose-6-phosphate | cytosol | 2.7.1.1, 2.7.1.2 | EO5_RS07220 | -

Genes: EO5_RS06145, EO5_RS08175, EO5_RS16555, EO5_RS08170, EO5_RS10570, EO5_RS07220

Subsystem: Streptomycin biosynthesis